One subsystem of Path2Models BMID000000141940, a genome-scale metabolic model of Clostridium botulinum A str. ATCC 3502: 3 reactions and 8 genes.
The model assigns no subsystems; reactions are grouped by the KEGG pathway of their KEGG reaction, so a group may be only a fragment of its pathway. Arrows are two-way because the pipeline did not curate directions.

1. 5,10-Methylenetetrahydrofolate:glycine hydroxymethyltransferase, EC 2.1.2.1
   (6R)-5,10-methylenetetrahydrofolate + H2O + glycine ⇌ L-serine + (6S)-5,6,7,8-tetrahydrofolate  (intracellular)
   Genes: glyA [CBO2595] or gcvT [CBO0696] or MetaCyc_GJ72_2677_MONOMER
   KEGG R00945

2. L-aspartate:ammonia ligase (AMP-forming), EC 6.3.1.1, 6.3.5.4
   H(+) + diphosphate(3-) + AMP + L-asparagine zwitterion ⇌ NH4(+) + ATP + L-aspartate(1-)  (intracellular)
   Genes: asnA [CBO1504] or CBO_RS12320 [CBO2516] or CBO_RS13265 [CBO2706] or MetaCyc_GJ72_2791_MONOMER or MetaCyc_GJ72_1565_MONOMER
   KEGG R00483

3. L-Asparagine amidohydrolase, EC 3.5.1.1, 3.5.1.38, 3.5.5.4
   NH4(+) + L-aspartate(1-) ⇌ L-asparagine zwitterion + H2O  (intracellular)
   Genes: CBO_RS12320 [CBO2516] or asnA [CBO1504] or CBO_RS13265 [CBO2706]
   KEGG R00485

Genes: asnA, CBO_RS12320, CBO_RS13265, MetaCyc_GJ72_2791_MONOMER, MetaCyc_GJ72_1565_MONOMER, glyA, gcvT, MetaCyc_GJ72_2677_MONOMER

Subsystem: Cyanoamino acid metabolism